One subsystem of XR_LR (itsamit/BovineGut), a genome-scale metabolic model of an organism or community that the file does not name: 5 reactions and 3 genes.
The model file names no subsystems; reactions are grouped by the subsystem or pathway that their identifiers have in BiGG, VMH, KEGG or MetaCyc, so a group may be only a fragment of its pathway.

1. rxn03921, EC 1.2.1.-
   1-Hydroxy-2-naphthaldehyde + H2O + NAD ⇌ 1-Hydroxy-2-naphthoate + NADH + 2 H+  (c0lr)
   Genes: fig|6666666.1104740.peg.1033

2. 2 formylbenzoate NAD plus oxidoreductase, EC 1.2.1.78
   o-Formylbenzoic acid + H2O + NAD ⇌ Phthalate + NADH + 2 H+  (c0lr)
   Genes: fig|6666666.1104740.peg.1033

3. rxn03921, EC 1.2.1.-
   1-Hydroxy-2-naphthaldehyde + H2O + NAD ⇌ 1-Hydroxy-2-naphthoate + NADH + 2 H+  (c0pr)
   Genes: fig|6666666.670881.peg.47

4. rxn07609, EC 3.7.1.-
   2-Hydroxy-6-oxo-6-(2-carboxyphenyl)-hexa-2,4-dienoate + H2O ⇌ Phthalate + H+ + Oxopent-4-enoate  (c0pr)
   Genes: fig|6666666.670881.peg.1149

5. 2 formylbenzoate NAD plus oxidoreductase, EC 1.2.1.78
   o-Formylbenzoic acid + H2O + NAD ⇌ NADH + 2 H+ + Phthalate  (c0pr)
   Genes: fig|6666666.670881.peg.47

Subsystem: Polycyclic aromatic hydrocarbon degradation